SRR9222296.asm1 (Gibbons-Lab/2021_microbiome_course_data): Sulfur metabolism
Organism: an organism or community that the file does not name
3 reactions and 2 genes.
The model file names no subsystems; reactions are grouped by the subsystem or pathway that their identifiers have in BiGG, VMH, KEGG or MetaCyc, so a group may be only a fragment of its pathway.

reaction | equation | compartment | EC | gene rule | PMID
Adenosine 5'-phosphosulfate reductase; | Adenosine 5'-phosphosulfate + Reduced thioredoxin => AMP + 2 H+ + Sulfite + Oxidized thioredoxin | cytosol | 1.8.4.10 | k79_73_166 or k79_99_9 | -
Metanesulfonate reductase  NADPH2 | Methanethiol + 3 H2O + 3 NADP+ <=> 4 H+ + Methanesulfonate + 3 NADPH | cytosol | 1.8.2.2 | - | -
PAPSSH | 2 H+ + Adenosine 3',5'-bisphosphate + Sulfate <=> H2O + 3'-Phosphoadenylyl sulfate | cytosol | 3.6.2.2 | - | -